Fatty acid degradation in Pseudomonas stutzeri RCH2
Subsystem of Path2Models BMID000000142772, a genome-scale metabolic model of Pseudomonas stutzeri RCH2. It holds 30 reactions and 22 genes.
The model assigns no subsystems; reactions are grouped by the KEGG pathway of their KEGG reaction, so a group may be only a fragment of its pathway. Arrows are two-way because the pipeline did not curate directions.

1. Palmitoyl-CoA:oxygen 2-oxidoreductase, EC 1.3.3.6, 1.3.8.7, 1.3.8.8, 1.3.8.9, 1.3.99.-, 1.3.99.13, 1.3.99.3
   H(+) + palmitoyl-CoA + FAD ⇌ H(+) + FADH2 + (E)-hexadec-2-enoyl-CoA  (intracellular)
   Genes: Psest_2728
   KEGG R01279

2. (S)-3-Hydroxyhexadecanoyl-CoA hydro-lyase, EC 4.2.1.17, 4.2.1.74
   H2O + (E)-hexadec-2-enoyl-CoA ⇌ (S)-3-hydroxypalmitoyl-CoA  (intracellular)
   Genes: Psest_2076 or Psest_2437 or Psest_2654 or Psest_2720
   KEGG R04738

3. (S)-3-Hydroxyhexadecanoyl-CoA:NAD+ oxidoreductase, EC 1.1.1.211, 1.1.1.35
   H(+) + NADH(2-) + 3-oxopalmitoyl-CoA(4-) ⇌ NAD(+) + (S)-3-hydroxypalmitoyl-CoA  (intracellular)
   Genes: Psest_2654 or Psest_4235
   KEGG R04737

4. (S)-3-Hydroxybutanoyl-CoA:NAD+ oxidoreductase, EC 1.1.1.157, 1.1.1.211, 1.1.1.35
   H(+) + NADH(2-) + acetoacetyl-CoA(4-) ⇌ (S)-3-hydroxybutanoyl-CoA(4-) + NAD(+)  (intracellular)
   Genes: Psest_2654 or Psest_4235 or Psest_3800
   KEGG R01975

5. (S)-3-Hydroxybutanoyl-CoA hydro-lyase, EC 4.2.1.-, 4.2.1.116, 4.2.1.17, 4.2.1.55
   H2O + crotonoyl-CoA(4-) ⇌ (S)-3-hydroxybutanoyl-CoA(4-)  (intracellular)
   Genes: Psest_2076 or Psest_2437 or Psest_2654 or Psest_2720
   KEGG R03026

6. (S)-3-Hydroxybutanoyl-CoA 3-epimerase, EC 5.1.2.3
   (R)-3-hydroxybutanoyl-CoA(4-) ⇌ (S)-3-hydroxybutanoyl-CoA(4-)  (intracellular)
   Genes: Psest_2654
   KEGG R03276

7. (S)-hydroxyhexanoyl-CoA:NAD+ oxidoreductase, EC 1.1.1.211, 1.1.1.35
   H(+) + NADH(2-) + 3-oxohexanoyl-CoA ⇌ (S)-3-hydroxyhexanoyl-CoA + NAD(+)  (intracellular)
   Genes: Psest_2654 or Psest_4235
   KEGG R04748

8. (S)-Hydroxyhexanoyl-CoA hydro-lyase, EC 4.2.1.-, 4.2.1.17, 4.2.1.74
   H2O + trans-hex-2-enoyl-CoA ⇌ (S)-3-hydroxyhexanoyl-CoA  (intracellular)
   Genes: Psest_2076 or Psest_2437 or Psest_2654 or Psest_2720
   KEGG R04749

9. (S)-hydroxyoctanoyl-CoA:NAD+ oxidoreductase, EC 1.1.1.211, 1.1.1.35
   H(+) + NADH(2-) + 3-oxooctanoyl-CoA ⇌ (S)-3-hydroxyoctanoyl-CoA + NAD(+)  (intracellular)
   Genes: Psest_2654 or Psest_4235
   KEGG R04745

10. (S)-Hydroxyoctanoyl-CoA hydro-lyase, EC 4.2.1.17, 4.2.1.74
   H2O + trans-oct-2-enoyl-CoA ⇌ (S)-3-hydroxyoctanoyl-CoA  (intracellular)
   Genes: Psest_2076 or Psest_2437 or Psest_2654 or Psest_2720
   KEGG R04746

11. (S)-hydroxydecanoyl-CoA:NAD+ oxidoreductase, EC 1.1.1.211, 1.1.1.35
   H(+) + NADH(2-) + 3-oxodecanoyl-CoA ⇌ (S)-3-hydroxydecanoyl-CoA + NAD(+)  (intracellular)
   Genes: Psest_2654 or Psest_4235
   KEGG R04743

12. (S)-Hydroxydecanoyl-CoA hydro-lyase, EC 4.2.1.17, 4.2.1.74
   H2O + trans-dec-2-enoyl-CoA ⇌ (S)-3-hydroxydecanoyl-CoA  (intracellular)
   Genes: Psest_2076 or Psest_2437 or Psest_2654 or Psest_2720
   KEGG R04744

13. rubredoxin:NAD+ oxidoreductase, EC 1.18.1.1, 1.18.1.3, 1.18.1.4
   H(+) + 2 a reduced rubredoxin + NAD(+) ⇌ NADH(2-) + 2 an oxidized rubredoxin  (intracellular)
   Genes: Psest_3834
   KEGG R02000

14. (S)-3-hydroxydodecanoyl-CoA:NAD+ oxidoreductase, EC 1.1.1.211, 1.1.1.35
   H(+) + NADH(2-) + 3-oxolauroyl-CoA ⇌ (S)-3-hydroxylauroyl-CoA + NAD(+)  (intracellular)
   Genes: Psest_2654 or Psest_4235
   KEGG R04741

15. (S)-3-Hydroxydodecanoyl-CoA hydro-lyase, EC 4.2.1.17, 4.2.1.74
   H2O + trans-dodec-2-enoyl-CoA(4-) ⇌ (S)-3-hydroxylauroyl-CoA  (intracellular)
   Genes: Psest_2076 or Psest_2437 or Psest_2654 or Psest_2720
   KEGG R04170

16. primary_alcohol:NAD+ oxidoreductase, EC 1.1.1.1, 1.1.1.71
   H(+) + NADH(2-) + aldehyde ⇌ NAD(+) + a primary alcohol  (intracellular)
   Genes: Psest_0672 or Psest_0890 or Psest_2816 or Psest_4317
   KEGG R00623, R07326

17. (S)-3-Hydroxytetradecanoyl-CoA:NAD+ oxidoreductase, EC 1.1.1.211, 1.1.1.35
   H(+) + NADH(2-) + 3-oxotetradecanoyl-CoA ⇌ (S)-3-hydroxytetradecanoyl-CoA + NAD(+)  (intracellular)
   Genes: Psest_2654 or Psest_4235
   KEGG R04739

18. (S)-3-Hydroxytetradecanoyl-CoA hydro-lyase, EC 4.2.1.17, 4.2.1.74
   H2O + trans-tetradec-2-enoyl-CoA ⇌ (S)-3-hydroxytetradecanoyl-CoA  (intracellular)
   Genes: Psest_2076 or Psest_2437 or Psest_2654 or Psest_2720
   KEGG R04740

19. Aldehyde:NAD+ oxidoreductase, EC 1.2.1.3, 1.2.1.5
   H2O + aldehyde + NAD(+) ⇌ 2 H(+) + NADH(2-) + fatty acid anion  (intracellular)
   Genes: Psest_0375 or Psest_0671 or Psest_2276
   KEGG R00538, R00631

20. Tetradecanoyl-CoA:(acceptor) 2,3-oxidoreductase, EC 1.3.3.6, 1.3.8.7, 1.3.8.8, 1.3.8.9, 1.3.99.-, 1.3.99.13, 1.3.99.3
   H(+) + myristoyl-CoA(4-) + FAD ⇌ H(+) + FADH2 + trans-tetradec-2-enoyl-CoA  (intracellular)
   Genes: Psest_2728
   KEGG R03990

21. Lauroyl-CoA:(acceptor) 2,3-oxidoreductase, EC 1.3.3.6, 1.3.8.7, 1.3.8.8, 1.3.99.-, 1.3.99.13, 1.3.99.3
   H(+) + lauroyl-CoA(4-) + FAD ⇌ H(+) + FADH2 + trans-dodec-2-enoyl-CoA(4-)  (intracellular)
   Genes: Psest_2728
   KEGG R03857

22. Decanoyl-CoA:(acceptor) 2,3-oxidoreductase, EC 1.3.3.6, 1.3.8.7, 1.3.8.8, 1.3.99.-, 1.3.99.13, 1.3.99.3
   H(+) + FADH2 + trans-dec-2-enoyl-CoA ⇌ H(+) + decanoyl-CoA + FAD  (intracellular)
   Genes: Psest_2728
   KEGG R04754

23. Octanoyl-CoA:oxygen 2-oxidoreductase, EC 1.3.3.6, 1.3.8.7, 1.3.8.8, 1.3.99.-, 1.3.99.13, 1.3.99.3
   H(+) + octanoyl-CoA(4-) + FAD ⇌ H(+) + FADH2 + trans-oct-2-enoyl-CoA  (intracellular)
   Genes: Psest_2728
   KEGG R03777

24. Hexanoyl-CoA:(acceptor) 2,3-oxidoreductase, EC 1.3.3.6, 1.3.8.1, 1.3.8.7, 1.3.8.8, 1.3.99.-, 1.3.99.13, 1.3.99.2, 1.3.99.3
   H(+) + FADH2 + trans-hex-2-enoyl-CoA ⇌ H(+) + hexanoyl-CoA + FAD  (intracellular)
   Genes: Psest_2728
   KEGG R04751

25. Butanoyl-CoA:oxygen 2-oxidoreductase, EC 1.3.3.6, 1.3.8.1, 1.3.8.7, 1.3.99.-, 1.3.99.2, 1.3.99.3
   H(+) + crotonoyl-CoA(4-) + FADH2 ⇌ H(+) + butanoyl-CoA + FAD  (intracellular)
   Genes: Psest_2728
   KEGG R01175

26. butanoyl-CoA:acetyl-CoA C-butanoyltransferase, EC 2.3.1.155, 2.3.1.16, 2.3.1.9
   CoA + 3-oxohexanoyl-CoA ⇌ acetyl-CoA(4-) + butanoyl-CoA  (intracellular)
   Genes: Psest_1076 or Psest_1829 or Psest_2446 or Psest_2476
   KEGG R01177

27. Acetyl-CoA:acetyl-CoA C-acetyltransferase, EC 2.3.1.16, 2.3.1.9
   CoA + acetoacetyl-CoA(4-) ⇌ 2 acetyl-CoA(4-)  (intracellular)
   Genes: Psest_1076 or Psest_1829 or Psest_2446 or Psest_2476
   KEGG R00238

28. cis,cis-3,6-Dodecadienoyl-CoA delta3-cis-delta2-trans-isomerase, EC 5.3.3.8
   trans,cis-Lauro-2,6-dienoyl-CoA ⇌ cis,cis-3,6-Dodecadienoyl-CoA  (intracellular)
   Genes: Psest_2654
   KEGG R04756

29. Glutaryl-CoA:(acceptor) 2,3-oxidoreductase (decarboxylating), EC 1.3.8.6, 1.3.99.7
   H(+) + CO(2) + crotonoyl-CoA(4-) + FADH2 ⇌ 2 H(+) + glutaryl-CoA(5-) + FAD  (intracellular)
   Genes: Psest_3830
   KEGG R02487

30. Palmitate:CoA ligase (AMP-forming), EC 6.2.1.12, 6.2.1.3
   diphosphate(3-) + AMP + palmitoyl-CoA ⇌ palmitate + CoA + ATP  (intracellular)
   Genes: Psest_1334 or Psest_1335
   KEGG R01280